pentose phosphate pathway (non-oxidative branch) in an organism or community that the file does not name
Subsystem of Generated by homology with MetaCyc database (JunGeng/Microbiota-D3), a genome-scale metabolic model of an organism or community that the file does not name. It holds 4 reactions and 6 genes.

- D-erythrose 4-phosphate + D-xylulose 5-phosphate <=> beta-D-fructofuranose 6-phosphate + D-glyceraldehyde 3-phosphate in the system. transketolase;D-fructose 6-phosphate:D-glyceraldehyde-3-phosphate glycolaldehydetransferase (EC 2.2.1.1), encoded by WP_004607177.1 or WP_004608481.1 or WP_009249512.1. Rhea 27629; KEGG R01830, R01067.
- Sedoheptulose7-phosphate + D-glyceraldehyde 3-phosphate <=> ribose-5-phosphate + D-xylulose 5-phosphate in the system. transketolase;sedoheptulose-7-phosphate:D-glyceraldehyde-3-phosphate glycoaldehyde transferase (EC 2.2.1.1), encoded by WP_004607177.1 or WP_004608481.1 or WP_009249512.1. Rhea 10511; KEGG R01641.
- ribose-5-phosphate <=> D-ribulose 5-phosphate in the system. ribose-5-phosphate isomerase;ribose-5-phosphate isomerase A;ribose 5-phosphate isomerase (EC 5.3.1.6), encoded by WP_004607429.1 or WP_004607470.1. Rhea 14660; KEGG R01056.
- D-ribulose 5-phosphate <=> D-xylulose 5-phosphate in the system. ribulose-phosphate 3-epimerase;ribulose phosphate 3-epimerase;pentose-5-phosphate 3-epimerase (EC 5.1.3.1), encoded by WP_009248754.1. Rhea 13680; KEGG R01529.

Genes: WP_004607177.1, WP_004608481.1, WP_009249512.1, WP_009248754.1, WP_004607429.1, WP_004607470.1